NAD metabolism in Salmonella enterica subsp enterica serovar Newport str CVM 33953
Subsystem of AGORA2 Salmonella enterica subsp enterica serovar Newport str CVM 33953, a genome-scale metabolic model of Salmonella enterica subsp enterica serovar Newport str CVM 33953, version 2.01. It holds 19 reactions and 29 genes.

1. L-aspartate oxidase, EC 1.4.3.16
   L-aspartate + H2O + O2 => Hydrogen peroxide + Ammonium + Oxaloacetate  (cytosol)
   Genes: SEEN953_RS46305 or WP_000989186.1
   MetaNetX MNXR81763

2. L-aspartate oxidase, EC 1.4.3.16
   L-aspartate + Fumarate => H+ + Iminoaspartate + Succinate  (cytosol)

3. quinolinate synthase, EC 4.1.99.-
   Dihydroxyacetone phosphate + Iminoaspartate => 2 H2O + phosphate + quinolinate(2-)  (cytosol)
   Genes: 789645.3.1201.peg
   MetaNetX MNXR84092

4. Nicotinate-Nucleotide Diphosphorylase (Carboxylating), EC 2.4.2.19
   2 H+ + 5-Phospho-alpha-D-ribose 1-diphosphate + quinolinate(2-) => CO2 + Nicotinate D-ribonucleotide + Diphosphate  (cytosol)
   Genes: 789645.3.4447.peg
   Rhea 12736; KEGG R03348; MetaNetX MNXR101980

5. Nicotinate-Nucleotide Adenylyltransferase, EC 2.7.7.1, 2.7.7.18
   ATP + H+ + Nicotinate D-ribonucleotide => Deamino-NAD+ + Diphosphate  (cytosol)
   Genes: 789645.3.1730.peg
   Rhea 22863; KEGG R03005; MetaNetX MNXR101978

6. NAD synthase (nh3), EC 6.3.1.5, 6.3.5.1
   ATP + Deamino-NAD+ + Ammonium => AMP + H+ + NAD+ + Diphosphate  (cytosol)
   Genes: 789645.3.2784.peg
   Rhea 21191; KEGG R00189; MetaNetX MNXR101897

7. NAD Synthase (Glutamine-Hydrolysing), EC 6.3.5.1
   ATP + Deamino-NAD+ + L-glutamine + H2O => AMP + L-glutamate + H+ + NAD+ + Diphosphate  (cytosol)
   Genes: WP_000970048.1
   Rhea 24387; KEGG R00257; MetaNetX MNXR97678

8. Nicotinate-nucleotide dimethylbenzimidazole phosphoribosyltransferase, EC 2.4.2.21
   5,6-Dimethylbenzimidazole + Nicotinate D-ribonucleotide => N1-(5-Phospho-alpha-D-ribosyl)-5,6-dimethylbenzimidazole + H+ + Nicotinate  (cytosol)
   Genes: SEEN953_RS34900 or WP_001193983.1
   MetaNetX MNXR3837

9. NAPRTase, EC 2.4.2.11
   H+ + Nicotinate + 5-Phospho-alpha-D-ribose 1-diphosphate => Nicotinate D-ribonucleotide + Diphosphate  (cytosol)
   Genes: SEEN953_RS44720 or WP_000191404.1
   MetaNetX MNXR101910

10. Nicotinate D-Ribonucleotide Phosphohydrolase, EC 3.1.3.-, 3.1.3.5
   H2O + Nicotinate D-ribonucleotide => Nicotinate D-ribonucleoside + phosphate  (cytosol)
   Genes: SEEN953_RS30730 or SEEN953_RS40120 or SEEN953_RS31885
   Rhea 30938; KEGG R03346; MetaNetX MNXR102027

11. nucleotide phosphatase, EC 2.4.2.1
   H+ + Nicotinate + alpha-D-Ribose 1-phosphate <=> Nicotinate D-ribonucleoside + phosphate  (cytosol)
   Genes: SEEN953_RS39815 or (WP_000224864.1 or WP_001119750.1)
   MetaNetX MNXR3856

12. L-aspartate oxidase, EC 1.4.3.16
   L-aspartate + O2 => Hydrogen peroxide + H+ + Iminoaspartate  (cytosol)
   Genes: 789645.3.4676.peg
   MetaNetX MNXR81767

13. NAD Kinase, EC 2.7.1.23
   ATP + NAD+ => ADP + H+ + NADP+  (cytosol)
   Genes: SEEN953_RS29380 or SEEN953_RS47115
   Rhea 18632; KEGG R00104; MetaNetX MNXR101882

14. NAD kinase (dTTP), EC 2.7.1.23
   dTTP + NAD+ => dTDP + H+ + NADP+  (cytosol)
   Genes: SEEN953_RS47115 or SEEN953_RS29380
   MetaNetX MNXR94325

15. nicotinamide-nucleotide adenylyltransferase, EC 2.7.7.1, 2.7.7.18
   ATP + H+ + NMN => NAD+ + Diphosphate  (cytosol)
   Genes: SEEN953_RS39865 or SEEN953_RS32580
   Rhea 21363; KEGG R00137; MetaNetX MNXR95841

16. NMN phosphatase, EC 3.1.3.2
   ADP + H+ + NMN => ATP + N-Ribosylnicotinamide  (cytosol)
   Genes: SEEN953_RS39865 or SEEN953_RS40175
   MetaNetX MNXR4644

17. Purine-Nucleoside Phosphorylase, EC 2.4.2.-, 2.4.2.1
   phosphate + N-Ribosylnicotinamide <=> H+ + Nicotinamide + alpha-D-Ribose 1-phosphate  (cytosol)
   Genes: SEEN953_RS39815 or (WP_001119750.1 or WP_000224864.1)
   KEGG R02294; MetaNetX MNXR103048

18. nicotinamidase, EC 3.5.1.19
   H2O + Nicotinamide => Nicotinate + Ammonium  (cytosol)
   Genes: SEEN953_RS37430
   MetaNetX MNXR83458

19. NAD(P) transhydrogenase (B-specific), EC 1.6.1.1
   NAD+ + NADPH <=> NADH + NADP+  (cytosol)
   Genes: (WP_001120791.1 or SEEN953_RS30830) or SEEN953_RS40680 or (WP_000014056.1 or SEEN953_RS40685)
   MetaNetX MNXR3771

Genes: SEEN953_RS46305, WP_000989186.1, 789645.3.4676.peg, SEEN953_RS29380, SEEN953_RS47115, 789645.3.2784.peg, WP_000970048.1, SEEN953_RS44720, WP_000191404.1, SEEN953_RS39865, SEEN953_RS32580, SEEN953_RS40175, SEEN953_RS37430, 789645.3.1730.peg, SEEN953_RS34900, WP_001193983.1, 789645.3.4447.peg, SEEN953_RS39815, WP_000224864.1, WP_001119750.1, SEEN953_RS30730, SEEN953_RS40120, SEEN953_RS31885, 789645.3.1201.peg, WP_001120791.1, SEEN953_RS30830, SEEN953_RS40680, WP_000014056.1, SEEN953_RS40685